HS (PaulineGHG/aucomana): L-selenocysteine biosynthesis I (bacteria)
Organism: an organism or community that the file does not name
3 reactions and 3 genes.

1. selenide, water dikinase (2.7.9.3-RXN)
   H2O + selenide + ATP => selenophosphate + phosphate + AMP  (cytosol)
   Genes: EcHS_A1848

2. L-seryl-tRNA selenium transferase (2.9.1.1-RXN)
   selenophosphate + an L-seryl-[tRNAsec] => phosphate + an L-selenocysteinyl-[tRNAsec]  (cytosol)
   Genes: EcHS_A3796

3. seryl-tRNA synthetase (RXN0-2161)
   ATP + a tRNAsec + L-serine => an L-seryl-[tRNAsec] + diphosphate + AMP  (cytosol)
   Genes: EcHS_A0998